Reactions with no subsystem in Rhodospirillum centenum (strain ATCC 51521 / SW) (part 3 of 6)
Subsystem of Path2Models BMID000000141563, a genome-scale metabolic model of Rhodospirillum centenum (strain ATCC 51521 / SW). It holds 835 reactions and 564 genes.

- H(+) + an octanoyl-[acp] + malonyl-CoA ⇌ CoA + CO(2) + a 3-oxo-decanoyl-[acp] in the intracellular. MNXR63794_i (EC 2.3.1.41), encoded by MetaCyc_GHCM_1308_MONOMER.
- H(+) + 2-carboxyl-cerotoyl-CoA ⇌ hexacosanoyl-CoA + CO(2) in the intracellular. MNXR64061_i (EC 6.4.1.3), encoded by MetaCyc_GHCM_400_MONOMER or MetaCyc_GHCM_406_MONOMER.
- CoA + (S)-3-methyl-2-oxovalerate + NAD(+) ⇌ NADH(2-) + CO(2) + 2-methylbutanoyl-CoA in the intracellular. (S)-3-methyl-2-oxopentanoate:NAD+ 2-oxidoreductase (CoA-methylbutanoylating) (EC 1.2.1.-, 1.2.1.25), encoded by MetaCyc_GHCM_2237_MONOMER.
- 2 H(+) + L-2-amino-3-oxobutanoate ⇌ ammonioacetone + CO(2) in the intracellular. R03758 (EC 1.1.1.103), no gene assigned.
- H(+) + pyruvate + a [pyruvate dehydrogenase E2 protein] N6-lipoyl-L-lysine ⇌ CO(2) + a [pyruvate dehydrogenase E2 protein] N6-S-acetyldihydrolipoyl-L-lysine in the intracellular. MNXR24112_i (EC 1.2.4.1), encoded by MetaCyc_GHCM_1233_MONOMER or MetaCyc_GHCM_109_MONOMER or MetaCyc_GHCM_110_MONOMER.
- CoA + a [pyruvate dehydrogenase E2 protein] N6-S-acetyldihydrolipoyl-L-lysine ⇌ a [pyruvate dehydrogenase E2 protein] N6-dihydrolipoyl-L-lysine + acetyl-CoA(4-) in the intracellular. MNXR24111_i (EC 2.3.1.12), encoded by MetaCyc_GHCM_1233_MONOMER or MetaCyc_GHCM_111_MONOMER.
- H(+) + NADH(2-) + a [pyruvate dehydrogenase E2 protein] N6-lipoyl-L-lysine ⇌ a [pyruvate dehydrogenase E2 protein] N6-dihydrolipoyl-L-lysine + NAD(+) in the intracellular. MNXR24110_i (EC 1.8.1.4), encoded by MetaCyc_GHCM_1233_MONOMER.
- H(+) + NADH(2-) + a crotonyl-[acp] ⇌ a butyryl-[acp] + NAD(+) in the intracellular. MNXR23948_i (EC 1.3.1.9), encoded by MetaCyc_GHCM_564_MONOMER or MetaCyc_GHCM_637_MONOMER or MetaCyc_GHCM_2623_MONOMER.
- H(+) + a butyryl-[acp] + malonyl-CoA ⇌ CoA + CO(2) + a 3-oxo-hexanoyl-[acp] in the intracellular. MNXR63792_i (EC 2.3.1.41), encoded by MetaCyc_GHCM_1308_MONOMER.
- CO(2) + a 3-oxo-hexanoyl-[acp] + holo-[acyl-carrier protein] ⇌ a butyryl-[acp] + a malonyl-[acp] in the intracellular. MNXR37880_i (EC 2.3.1.41), no gene assigned.
- CoA + CO(2) + a 3-oxo-behenoyl-[acp] ⇌ icosanoyl-CoA(4-) + a malonyl-[acp] in the intracellular. MNXR24531_i (EC 2.3.1.41), encoded by MetaCyc_GHCM_1308_MONOMER.
- CO(2) + a 3-oxoacyl-[acp] + holo-[acyl-carrier protein] ⇌ a malonyl-[acp] + acyl-[acyl-carrier protein] in the intracellular. MNXR61508_i (EC 2.3.1.41), encoded by MetaCyc_GHCM_1308_MONOMER.
- CO(2) + an acetoacetyl-[acp] + holo-[acyl-carrier protein] ⇌ acetyl-[acyl-carrier protein] + a malonyl-[acp] in the intracellular. MNXR47463_i (EC 2.3.1.41), no gene assigned.
- CO(2) + a 3-oxo-dodecanoyl-[acp] + holo-[acyl-carrier protein] ⇌ a decanoyl-[acp] + a malonyl-[acp] in the intracellular. MNXR37883_i (EC 2.3.1.41), no gene assigned.
- H(+) + NADH(2-) + a trans-Δ2-decenoyl-[acp] ⇌ a decanoyl-[acp] + NAD(+) in the intracellular. MNXR23951_i (EC 1.3.1.9), no gene assigned.
- H(+) + a decanoyl-[acp] + malonyl-CoA ⇌ CoA + CO(2) + a 3-oxo-dodecanoyl-[acp] in the intracellular. MNXR63795_i (EC 2.3.1.41), encoded by MetaCyc_GHCM_1308_MONOMER.
- 2-Hydroxymuconate semialdehyde + CO(2) ⇌ H(+) + H(+) + 2-hydroxy-5-carboxymuconate-6-semialdehyde in the intracellular. MNXR62231_i, no gene assigned.
- H(+) + 2-hydroxy-5-carboxymuconate-6-semialdehyde ⇌ 3,4-dihydroxybenzoate + dioxygen in the intracellular. MNXR21085_i, no gene assigned.
- a 7,8-dihydroxy-long-chain acyl-[acp]: + dioxygen + a reduced flavodoxin ⇌ 7-oxoheptanoyl-[acyl-carrier-protein]: + an n-alkanal + 2 H2O + an oxidized flavodoxin in the intracellular. RXN-13991, no gene assigned.
- a 7-hydroxy-long-chain acyl-[acp]: + a reduced flavodoxin + dioxygen ⇌ a 7,8-dihydroxy-long-chain acyl-[acp]: + an oxidized flavodoxin + H2O in the intracellular. RXN-13836, no gene assigned.
- acyl-[acyl-carrier protein] + a reduced flavodoxin + dioxygen ⇌ a 7-hydroxy-long-chain acyl-[acp]: + an oxidized flavodoxin + H2O in the intracellular. RXN-13835, no gene assigned.
- H2O + dGTP(3-) + an oxidized flavodoxin ⇌ a reduced flavodoxin + GTP in the intracellular. MNXR24366_i, no gene assigned.
- H2O + dCTP(3-) + an oxidized flavodoxin ⇌ a reduced flavodoxin + CTP(3-) in the intracellular. MNXR24363_i, no gene assigned.
- H2O + an oxidized flavodoxin + dUTP(3-) ⇌ UTP (3-) + a reduced flavodoxin in the intracellular. MNXR24364_i, no gene assigned.
- H(+) + an oxidized flavodoxin + NADPH ⇌ a reduced flavodoxin + NADP(+) in the intracellular. MNXR20356_i (EC 1.18.1.2), encoded by MetaCyc_GHCM_2154_MONOMER.
- H(+) + NADPH + acetoacetyl-CoA ⇌ (S)-3-hydroxybutanoyl-CoA(4-) + NADP(+) in the intracellular. MNXR61626_i (EC 1.1.1.157), encoded by MetaCyc_GHCM_4081_MONOMER.
- H(+) + NADH(2-) + acetoacetyl-CoA ⇌ (S)-3-hydroxybutanoyl-CoA(4-) + NAD(+) in the intracellular. MNXR62429_i (EC 1.1.1.35), encoded by MetaCyc_GHCM_1927_MONOMER or MetaCyc_GHCM_2383_MONOMER.
- H2O + NAD(+) + 3-dimethylsulfoniopropionaldehyde ⇌ 2 H(+) + NADH(2-) + S,S-dimethyl-beta-propiothetin in the intracellular. MNXR24001_i (EC 1.2.1.3), encoded by MetaCyc_GHCM_3742_MONOMER.
- H2O + D-glyceraldehyde 3-phosphate + NAD(+) ⇌ 2 H(+) + NADH(2-) + 3-phospho-D-glycerate in the intracellular. MNXR22555_i (EC 1.2.1.3), encoded by MetaCyc_GHCM_3742_MONOMER.
- H(+) + NADH(2-) + a trans hexadecenoyl-[acp] ⇌ a palmitoyl-[acp] + NAD(+) in the intracellular. MNXR23954_i (EC 1.3.1.9), no gene assigned.
- a palmitoyl-[acp] + a malonyl-[acp] ⇌ a 3-oxo-stearoyl-[acp] + CO(2) + holo-[acyl-carrier protein] in the intracellular. RXN3O-1803, no gene assigned.
- a cis-delta19-C38:1-[acp] + a malonyl-[acp] ⇌ a cis-delta21-3-oxo-C40:1-[acp] + CO(2) + holo-[acyl-carrier protein] in the intracellular. MNXR64018_i (EC 2.3.1.41), no gene assigned.
- a cis-delta7-C26:1-[acp] + a malonyl-[acp] ⇌ a cis-delta9-3-oxo-C28:1-[acp] + CO(2) + holo-[acyl-carrier protein] in the intracellular. MNXR64033_i (EC 2.3.1.41), no gene assigned.
- H(+) + UDP-2,3-bis(3-hydroxytetradecanoyl)-D-glucosamine(2-) + holo-[acyl-carrier protein] ⇌ UDP-3-O-[(3R)-3-hydroxytetradecanoyl]-D-glucosamine(1-) + an (3R)-3-hydroxymyristoyl-[acp] in the intracellular. MNXR38093_i (EC 2.3.1.191), encoded by MetaCyc_GHCM_1180_MONOMER.
- a cis-Δ3-decenoyl-[acp] + a malonyl-[acp] ⇌ a 3-oxo-cis-Δ5-dodecenoyl-[acp] + CO(2) + holo-[acyl-carrier protein] in the intracellular. MNXR37931_i, no gene assigned.
- 2 H(+) + 2-Methyl-4-amino-5-hydroxymethylpyrimidine diphosphate + (R,Z)- 2-(2-carboxy-4-methylthiazol-5(2H)-ylidene)ethyl phosphate ⇌ diphosphate(3-) + CO(2) + thiamine(1+) monophosphate(2-) in the intracellular. MNXR62641_i (EC 2.5.1.3), encoded by MetaCyc_GHCM_1803_MONOMER.
- 2 H(+) + 2-Methyl-4-amino-5-hydroxymethylpyrimidine diphosphate + 2-(2-carboxy-4-methylthiazol-5-yl)ethyl phosphate ⇌ diphosphate(3-) + CO(2) + thiamine(1+) monophosphate(2-) in the intracellular. MNXR62640_i (EC 2.5.1.3), encoded by MetaCyc_GHCM_1803_MONOMER.
- H(+) + H(+) + 3-ureido-isobutyrate + H2O ⇌ CO(2) + NH4(+) + (R)-3-aminoisobutyric acid zwitterion in the intracellular. MNXR55115_i (EC 3.5.1.6), encoded by MetaCyc_GHCM_646_MONOMER.
- H(+) + a dodecanoyl-[acp] + malonyl-CoA ⇌ CoA + CO(2) + a 3-oxo-myristoyl-[acp] in the intracellular. MNXR63796_i (EC 2.3.1.41), encoded by MetaCyc_GHCM_1308_MONOMER.
- 2 H(+) + S-adenosyl-L-methionine + cobalt-precorrin-7 ⇌ CO(2) + S-adenosyl-L-homocysteine + cobalt-precorrin-8x in the intracellular. MNXR9219_i (EC 2.1.1.196), no gene assigned.
- cobalt-precorrin-8x ⇌ cobyrinate in the intracellular. MNXR37818_i, no gene assigned.
- 2 H2O + 2 ATP + 2 L-glutamine zwitterion + cobyrinate ⇌ 3 H(+) + 2 ADP + 2 L-glutamate + 2 phosphate + cob(II)yrinic acid a,c diamide(4-) in the intracellular. MNXR63614_i (EC 6.3.5.11), encoded by MetaCyc_GHCM_158_MONOMER.
- 3 H(+) + flavin mononucleotide + 2 cob(I)yrinate a,c-diamide ⇌ FMNH2 + 2 cob(II)yrinic acid a,c diamide(4-) in the intracellular. MNXR62101_i (EC 1.16.8.1), encoded by MetaCyc_GHCM_3692_MONOMER.
- H(+) + NADH(2-) + FMNH2 + dioxygen ⇌ 5,6-dimethylbenzimidazole + D-erythrose 4-phosphate(2-) + unknown + NAD(+) in the intracellular. MNXR23444_i (EC 1.14.99.40), encoded by MetaCyc_GHCM_3692_MONOMER.
- NAD(+) ⇌ cyclic ADP-ribose: C15H20N5O13P2 + nicotinamide in the intracellular. RXN-13872, no gene assigned.
- cyclic ADP-ribose: C15H20N5O13P2 + H2O ⇌ ADP-D-ribose + H(+) in the intracellular. RXN-13873, no gene assigned.
- H(+) + NADH(2-) + a trans-2-enoyl-[acyl-carrier protein] ⇌ NAD(+) + acyl-[acyl-carrier protein] in the intracellular. acyl-[acyl-carrier-protein]:NAD+ oxidoreductase (EC 1.3.1.9), encoded by MetaCyc_GHCM_564_MONOMER or MetaCyc_GHCM_637_MONOMER or MetaCyc_GHCM_2623_MONOMER.
- 2 H(+) + NADH(2-) + (2-trans-6-trans)-farnesoate ⇌ (2E,6E)-farnesal + H2O + NAD(+) in the intracellular. MNXR62414_i (EC 1.2.1.3), encoded by MetaCyc_GHCM_3742_MONOMER.
- H2O + octanal + NAD(+) ⇌ 2 H(+) + NADH(2-) + octanoate in the intracellular. MNXR20704_i (EC 1.2.1.3), encoded by MetaCyc_GHCM_3742_MONOMER.
- H(+) + NADH(2-) + 2-methylbutanal ⇌ 2-methylbutan-1-ol + NAD(+) in the intracellular. MNXR22908_i (EC 1.1.1.1), encoded by MetaCyc_GHCM_259_MONOMER or MetaCyc_GHCM_1362_MONOMER.
- H(+) + NADH(2-) + (5-hydroxyindol-3-yl)acetaldehyde ⇌ NAD(+) + 5-hydroxytryptophol in the intracellular. MNXR21032_i (EC 1.1.1.1), encoded by MetaCyc_GHCM_259_MONOMER or MetaCyc_GHCM_1362_MONOMER.
- H(+) + 5-hydroxytryptophol glucuronide + UDP ⇌ 5-hydroxytryptophol + UDP-alpha-D-glucuronate(3-) in the intracellular. MNXR62210_i (EC 2.4.1.17), encoded by MetaCyc_GHCM_2513_MONOMER.
- UDP + mycophenolic acid O-acyl-glucuronide ⇌ mycophenolate + UDP-alpha-D-glucuronate(3-) in the intracellular. MNXR58378_i (EC 2.4.1.17), encoded by MetaCyc_GHCM_2513_MONOMER.
- H(+) + UDP + mycophenolic acid phenolic glucuronide ⇌ mycophenolate + UDP-alpha-D-glucuronate(3-) in the intracellular. MNXR58379_i (EC 2.4.1.17), encoded by MetaCyc_GHCM_2513_MONOMER.
- H(+) + 3,5,3'-triiodo-L-thyronine phenolic β-D-glucuronide + UDP ⇌ 3,3',5-triiodo-L-thyronine + UDP-alpha-D-glucuronate(3-) in the intracellular. MNXR62178_i (EC 2.4.1.17), encoded by MetaCyc_GHCM_2513_MONOMER.
- H(+) + 3,5,3'-triiodo-L-thyronine acyl β-D-glucuronide + UDP ⇌ 3,3',5-triiodo-L-thyronine + UDP-alpha-D-glucuronate(3-) in the intracellular. MNXR62180_i (EC 2.4.1.17), encoded by MetaCyc_GHCM_2513_MONOMER.
- H(+) + UDP + oleanolate 3 beta-D-glucuronoside ⇌ oleanolate + UDP-alpha-D-glucuronate(3-) in the intracellular. MNXR63657_i (EC 2.4.1.17), encoded by MetaCyc_GHCM_2513_MONOMER.
- H(+) + UDP + triiodothyroacetate ether glucuronide ⇌ 3,3',5-triiodothyroacetate + UDP-alpha-D-glucuronate(3-) in the intracellular. MNXR62184_i (EC 2.4.1.17), encoded by MetaCyc_GHCM_2513_MONOMER.
- UDP + triiodothyroacetate ester glucuronide ⇌ 3,3',5-triiodothyroacetate + UDP-alpha-D-glucuronate(3-) in the intracellular. MNXR62183_i (EC 2.4.1.17), encoded by MetaCyc_GHCM_2513_MONOMER.
- H(+) + UDP + tetraiodothyroacetate ether glucuronide ⇌ UDP-alpha-D-glucuronate(3-) + tetraiodothyroacetate in the intracellular. MNXR62181_i (EC 2.4.1.17), encoded by MetaCyc_GHCM_2513_MONOMER.
- UDP + tetraiodothyroacetate ester glucuronide ⇌ UDP-alpha-D-glucuronate(3-) + tetraiodothyroacetate in the intracellular. MNXR62182_i (EC 2.4.1.17), encoded by MetaCyc_GHCM_2513_MONOMER.
- H(+) + UDP + L-thyroxine acyl β-D-glucuronide ⇌ thyroxine + UDP-alpha-D-glucuronate(3-) in the intracellular. MNXR62179_i (EC 2.4.1.17), encoded by MetaCyc_GHCM_2513_MONOMER.
- H(+) + UDP + L-thyroxine phenolic β-D-glucuronide ⇌ thyroxine + UDP-alpha-D-glucuronate(3-) in the intracellular. MNXR62177_i (EC 2.4.1.17), encoded by MetaCyc_GHCM_2513_MONOMER.
- UDP + nicotine-glucuronide ⇌ (S)-nicotine + UDP-alpha-D-glucuronate(3-) in the intracellular. MNXR64151_i (EC 2.4.1.17), encoded by MetaCyc_GHCM_2513_MONOMER.
- (-)-cotinine + UDP-alpha-D-glucuronate(3-) ⇌ cotinine-glucuronide + UDP in the intracellular. MNXR64126_i (EC 2.4.1.17), encoded by MetaCyc_GHCM_2513_MONOMER.
- H(+) + UDP + trans-3-hydroxycotinine-glucuronide ⇌ trans-3-hydroxycotinine + UDP-alpha-D-glucuronate(3-) in the intracellular. MNXR64121_i (EC 2.4.1.17), encoded by MetaCyc_GHCM_2513_MONOMER.
- H(+) + UDP + N-acetyl-serotonin glucuronide ⇌ N-acetylserotonin + UDP-alpha-D-glucuronate(3-) in the intracellular. MNXR62277_i (EC 2.4.1.17), encoded by MetaCyc_GHCM_2513_MONOMER.
- UDP + a glucuronosylated glucuronoside acceptor ⇌ a non-glucuronosylated glucuronoside acceptor + UDP-alpha-D-glucuronate(3-) in the intracellular. MNXR64214_i (EC 2.4.1.17), encoded by MetaCyc_GHCM_2513_MONOMER.
- H(+) + NADH(2-) + isobutyraldehyde ⇌ isobutanol + NAD(+) in the intracellular. MNXR22890_i (EC 1.1.1.1), encoded by MetaCyc_GHCM_259_MONOMER or MetaCyc_GHCM_1362_MONOMER.
- H2O + fatty aldehyde + NAD(+) ⇌ 2 H(+) + NADH(2-) + a straight chain 2,3,4-saturated fatty acid in the intracellular. MNXR64148_i (EC 1.2.1.-), no gene assigned.
- diphosphate(3-) + AMP + a straight chain 2,3,4-saturated fatty acyl CoA ⇌ CoA + ATP + a straight chain 2,3,4-saturated fatty acid in the intracellular. MNXR64149_i (EC 6.2.1.-), encoded by MetaCyc_GHCM_732_MONOMER or MetaCyc_GHCM_2500_MONOMER or MetaCyc_GHCM_3503_MONOMER.
- H(+) + NADH(2-) + 3-indoleglycolaldehyde ⇌ NAD(+) + indole-3-glycol in the intracellular. MNXR22689_i (EC 1.1.1.1), encoded by MetaCyc_GHCM_259_MONOMER or MetaCyc_GHCM_1362_MONOMER.
- H(+) + NADH(2-) + 3-methylbutanal ⇌ isoamylol + NAD(+) in the intracellular. 3-Methylbutanol:NAD(P) oxidoreductase (EC 1.1.1.1, 1.1.1.265), encoded by MetaCyc_GHCM_259_MONOMER or MetaCyc_GHCM_1362_MONOMER.
- phytol + NAD(+) ⇌ phytenal: C20H38O + NADH(2-) + H(+) in the intracellular. RXN66-478, no gene assigned.
- H(+) + NADH(2-) + ketone ⇌ a secondary alcohol + NAD(+) in the intracellular. Secondary_alcohol:NAD+ oxidoreductase (EC 1.1.1.1, 1.1.1.-), encoded by MetaCyc_GHCM_259_MONOMER or MetaCyc_GHCM_1362_MONOMER.
- H(+) + NADH(2-) + 3-methylthiopropanal ⇌ 3-methylthiopropanol + NAD(+) in the intracellular. MNXR22914_i (EC 1.1.1.1), encoded by MetaCyc_GHCM_259_MONOMER or MetaCyc_GHCM_1362_MONOMER.
- H(+) + NADH(2-) + 3-methoxy-4-hydroxyphenylglycolaldehyde ⇌ 3-methoxy-4-hydroxyphenylglycol + NAD(+) in the intracellular. MNXR21100_i (EC 1.1.1.1), encoded by MetaCyc_GHCM_259_MONOMER or MetaCyc_GHCM_1362_MONOMER.
- 2 H(+) + NADH(2-) + urate ⇌ 9H-xanthine + H2O + NAD(+) in the intracellular. MNXR26379_i (EC 1.17.1.4), encoded by MetaCyc_GHCM_1202_MONOMER or MetaCyc_GHCM_3045_MONOMER or MetaCyc_GHCM_3046_MONOMER.
- CoA + 3-methyl-2-oxobutanoate + NAD(+) ⇌ NADH(2-) + CO(2) + isobutyryl-CoA in the intracellular. 3-methyl-2-oxobutanoate:NAD+ oxidoreductase (CoA-mehtylpropanoylating) (EC 1.2.1.25), encoded by MetaCyc_GHCM_110_MONOMER.
- glycine + a [glycine-cleavage complex H protein] N6-lipoyl-L-lysine ⇌ a [glycine-cleavage complex H protein] N6-aminomethyldihydrolipoyl-L-lysine + CO(2) in the intracellular. MNXR20389_i (EC 1.4.4.2), encoded by MetaCyc_GHCM_3633_MONOMER or MetaCyc_GHCM_3634_MONOMER.
- 3 H(+) + 4-coumaroyl-CoA + 3 malonyl-CoA ⇌ 4 CoA + 2',4,4',6'-tetrahydroxychalcone + 3 CO(2) in the intracellular. MNXR62047_i (EC 2.3.1.74), encoded by MetaCyc_GHCM_1249_MONOMER.
- CO(2) + reduced ferredoxin + indol-3-ylacetyl-CoA(4-) ⇌ CoA + oxidized ferredoxin + 3-(indol-3-yl)pyruvate in the intracellular. 3-(indol-3-yl)pyruvate:ferredoxin oxidoreductase (decarboxylating,CoA-indole-acetylating) (EC 1.2.7.8), encoded by MetaCyc_GHCM_3140_MONOMER.
- reduced ferredoxin + an oxidized plastocyanin ⇌ oxidized ferredoxin + hnu + a reduced plastocyanin in the intracellular. plastocyanin:ferredoxin oxidoreductase (light-dependent) (EC 1.97.1.12), no gene assigned.
- 2 plastoquinol-9 + dioxygen ⇌ 2 plastoquinone-9 + 2 H2O + 4 hnu in the intracellular. MNXR26753_i (EC 1.10.3.9), no gene assigned.
- plastoquinol-9 + 9,9',15-tri-cis-zeta-carotene ⇌ plastoquinone-9 + 15,9'-di-cis-phytofluene in the intracellular. MNXR22015_i (EC 1.3.5.5), encoded by MetaCyc_GHCM_2065_MONOMER.
- plastoquinol-9 + 15,9'-di-cis-phytofluene ⇌ plastoquinone-9 + 15-cis-phytoene in the intracellular. MNXR22014_i (EC 1.3.5.5), encoded by MetaCyc_GHCM_2065_MONOMER.
- 2 plastoquinol-9 + 9,9',15-tri-cis-zeta-carotene ⇌ 2 plastoquinone-9 + 15-cis-phytoene in the intracellular. MNXR21412_i (EC 1.3.5.5), encoded by MetaCyc_GHCM_2065_MONOMER.
- 2 H(+) + plastoquinol-9 + 2 an oxidized plastocyanin ⇌ 4 H(+) + plastoquinone-9 + 2 a reduced plastocyanin in the intracellular. Plastoquinol:oxidized-plastocyanin oxidoreductase (EC 1.10.9.1, 1.10.99.1), no gene assigned.
- 2 trans,trans,cis-Geranylgeranyl diphosphate ⇌ 2 diphosphate(3-) + 15-cis-phytoene in the intracellular. MNXR62927_i (EC 2.5.1.32), encoded by MetaCyc_GHCM_2066_MONOMER.
- 2 Geranylgeranyl diphosphate ⇌ 2 diphosphate(3-) + all-trans-phytoene in the intracellular. geranylgeranyl-diphosphate:geranylgeranyl-diphosphate geranylgeranyltransferase (EC 2.5.1.-, 2.5.1.99), encoded by MetaCyc_GHCM_2066_MONOMER.
- diphosphate(3-) + AMP + a (R)-2-hydroxy straight chain 2,3,4-saturated fatty acyl CoA ⇌ CoA + ATP + a (R)-2-hydroxy straight chain 2,3,4-saturated fatty acid in the intracellular. MNXR64146_i (EC 6.2.1.-), no gene assigned.
- H(+) + MoO2-molybdopterin cofactor + GTP ⇌ diphosphate(3-) + Mo(VI)-molybdopterin guanine dinucleotide in the intracellular. MNXR63860_i (EC 2.7.7.77), encoded by MetaCyc_GHCM_439_MONOMER.
- Dimethylallyl diphosphate + polynucleotide ⇌ diphosphate(3-) + a tRNA containing N6-dimethylallyladenosine in the intracellular. MNXR63935_i (EC 2.5.1.75), encoded by MetaCyc_GHCM_1957_MONOMER.
- 4-hydroxybenzoate + all-trans-Heptaprenyl diphosphate ⇌ diphosphate(3-) + 3-heptaprenyl-4-hydroxybenzoate in the intracellular. MNXR63715_i (EC 2.5.1.39), encoded by MetaCyc_GHCM_3600_MONOMER.
- H(+) + diphosphate(3-) + 3-decaprenyl-4-hydroxybenzoate ⇌ 4-hydroxybenzoate + all-trans-decaprenyl diphosphate in the intracellular. MNXR56197_i (EC 2.5.1.39), encoded by MetaCyc_GHCM_3600_MONOMER.
- 4-hydroxybenzoate + a polyisoprenyl diphosphate ⇌ diphosphate(3-) + a 4-hydroxy-3-polyprenylbenzoate in the intracellular. MNXR21421_i (EC 2.5.1.39), encoded by MetaCyc_GHCM_3600_MONOMER.
- diphosphate(3-) + CMP-N-acyl-beta-neuraminate ⇌ N-acylneuraminate + CTP(3-) in the intracellular. CTP:N-acylneuraminate cytidylyltransferase (EC 2.7.7.43), encoded by MetaCyc_GHCM_3743_MONOMER.
- H(+) + diphosphate(3-) + CMP-N-acetyl-beta-neuraminate ⇌ CTP(3-) + N-acetylneuraminate in the intracellular. MNXR63849_i (EC 2.7.7.43), encoded by MetaCyc_GHCM_3743_MONOMER.
- H2O + N-acetyl-alpha-D-mannosamine + phosphoenolpyruvate ⇌ phosphate + N-acetylneuraminate in the intracellular. MNXR62044_i (EC 2.5.1.56), encoded by MetaCyc_GHCM_3746_MONOMER.
- H(+) + a 1,2-diacylglycerol-3-phosphate + CTP(3-) ⇌ diphosphate(3-) + a CDP-2,3,4-saturated-diacylglycerol in the intracellular. MNXR63932_i (EC 2.7.7.41), encoded by MetaCyc_GHCM_1185_MONOMER.
- 2 H(+) + diphosphate(3-) + AMP + a [tRNAIle2]-2-lysidine34 ⇌ a [tRNAIle2]-cytidine34 + ATP + L-lysinium(1+) in the intracellular. MNXR63196_i (EC 6.3.4.19), encoded by MetaCyc_GHCM_1777_MONOMER.
- H(+) + bacteriochlorophyllide a + Geranylgeranyl diphosphate ⇌ diphosphate(3-) + geranylgeranyl-bacteriochlorophyll a in the intracellular. MNXR63619_i, encoded by MetaCyc_GHCM_2058_MONOMER.
- H(+) + geranylgeranyl-bacteriochlorophyll a + NADPH ⇌ dihydrogeranylgeranyl-bacteriochlorophyll a + NADP(+) in the intracellular. MNXR23454_i, encoded by MetaCyc_GHCM_2060_MONOMER.
- H(+) + dihydrogeranylgeranyl-bacteriochlorophyll a + NADPH ⇌ tetrahydrogeranylgeranyl-bacteriochlorophyll a + NADP(+) in the intracellular. MNXR23455_i, encoded by MetaCyc_GHCM_2060_MONOMER.
- H(+) + tetrahydrogeranylgeranyl-bacteriochlorophyll a + NADPH ⇌ bacteriochlorophyll a + NADP(+) in the intracellular. MNXR23456_i, encoded by MetaCyc_GHCM_2060_MONOMER.
- H(+) + NADPH + selenodiglutathione(2-) ⇌ H(+) + NADP(+) + glutathione + glutathioselenol(1-) in the intracellular. MNXR62701_i, no gene assigned.
- H(+) + NADPH + glutathioselenol(1-) ⇌ NADP(+) + glutathione + hydrogen selenide in the intracellular. MNXR62703_i, no gene assigned.
- H2O + S-(2-hydroxyacyl)glutathione ⇌ glutathione + 2-hydroxy carboxylate in the intracellular. S-(2-Hydroxyacyl)glutathione hydrolase (EC 3.1.2.6), encoded by MetaCyc_GHCM_3407_MONOMER.
- H(+) + 2,4-dinitrophenyl-S-glutathione + Cl(-) ⇌ 1-chloro-2,4-dinitrobenzene + glutathione in the intracellular. MNXR61974_i (EC 2.5.1.18), encoded by MetaCyc_GHCM_1461_MONOMER or MetaCyc_GHCM_1857_MONOMER or MetaCyc_GHCM_1918_MONOMER or MetaCyc_GHCM_3170_MONOMER or MetaCyc_GHCM_3406_MONOMER or MetaCyc_GHCM_2302_MONOMER or MetaCyc_GHCM_2307_MONOMER or MetaCyc_GHCM_2510_MONOMER or MetaCyc_GHCM_3254_MONOMER.
- glutathione + 4-hydroxynon-2-enal ⇌ 4-hydroxy-2-nonenal-glutathione conjugate in the intracellular. MNXR63158_i (EC 2.5.1.18), encoded by MetaCyc_GHCM_1461_MONOMER or MetaCyc_GHCM_1857_MONOMER or MetaCyc_GHCM_1918_MONOMER or MetaCyc_GHCM_3170_MONOMER or MetaCyc_GHCM_3406_MONOMER or MetaCyc_GHCM_2302_MONOMER or MetaCyc_GHCM_2307_MONOMER or MetaCyc_GHCM_2510_MONOMER or MetaCyc_GHCM_3254_MONOMER.
- glutathione + RX ⇌ HX + a glutathione-toxin conjugate in the intracellular. MNXR20437_i (EC 2.5.1.18), encoded by MetaCyc_GHCM_1461_MONOMER or MetaCyc_GHCM_1857_MONOMER or MetaCyc_GHCM_1918_MONOMER or MetaCyc_GHCM_3170_MONOMER or MetaCyc_GHCM_3406_MONOMER or MetaCyc_GHCM_2302_MONOMER or MetaCyc_GHCM_2307_MONOMER or MetaCyc_GHCM_2510_MONOMER or MetaCyc_GHCM_3254_MONOMER.
- 3 H(+) + selenous acid + AMP + glutathione disulfide(2-) ⇌ 2 H(+) + adenosine 5'-phosphoselenate + 2 glutathione in the intracellular. MNXR62674_i (EC 1.8.4.9), no gene assigned.
- hypoglycin A + glutathione ⇌ hypoglycin B + L-cysteinylglycine in the intracellular. MNXR23659_i (EC 2.3.2.2), encoded by MetaCyc_GHCM_2140_MONOMER or MetaCyc_GHCM_3107_MONOMER.
- glutathione + intracellular S0 ⇌ S-sulfanylglutathionate(1-) in the intracellular. MNXR23095_i, no gene assigned.
- 2 H(+) + 2 S-sulfanylglutathionate(1-) ⇌ bisorganyltrisulfane + hydrogen sulfide in the intracellular. MNXR37333_i, no gene assigned.
- a DsrC protein with an intramolecular disulfide bond + hydrogen sulfide ⇌ [DsrC] persulfide in the intracellular. MNXR37478_i, no gene assigned.
- 3 H2O + [DsrC] persulfide ⇌ HSO(3)(-) + a DsrC protein with an intramolecular disulfide bond in the intracellular. MNXR21811_i (EC 1.8.99.1), encoded by MetaCyc_GHCM_2157_MONOMER.
- H(+) + HSO(3)(-) ⇌ HSO(3)(-) in the intracellular. MNXR23192_i, no gene assigned.
- 2 glutathione + an oxidized glutaredoxin ⇌ glutathione disulfide(2-) + a reduced glutaredoxin in the intracellular. MNXR20655_i (EC 1.8.4.-), no gene assigned.
- H2O + arsenite(1-) + an oxidized glutaredoxin ⇌ a reduced glutaredoxin + arsenate(2-) in the intracellular. MNXR24028_i (EC 1.20.4.1), encoded by MetaCyc_GHCM_2971_MONOMER or MetaCyc_GHCM_3675_MONOMER.
- 1-pyrroline-3-hydroxy-5-carboxylate + NADP(+) + 2 H2O ⇌ NADPH + H(+) + 4-hydroxy-L-glutamate: C5H8NO5 in the intracellular. RXN-14050, encoded by MetaCyc_GHCM_1761_MONOMER.
- H(+) + NADPH + precorrin-6A ⇌ NADP(+) + precorrin-6B in the intracellular. MNXR32099_i (EC 1.3.1.54), no gene assigned.
- H(+) + cobalt-precorrin-6A + NADPH ⇌ cobalt-precorrin-6B + NADP(+) in the intracellular. MNXR1262_i, no gene assigned.
- H(+) + S-adenosyl-L-homocysteine + cobalt-precorrin-7 ⇌ S-adenosyl-L-methionine + cobalt-precorrin-6B in the intracellular. MNXR17541_i (EC 2.1.1.-), no gene assigned.
- H(+) + precorrin-3A(7-) + S-adenosyl-L-homocysteine ⇌ S-adenosyl-L-methionine + precorrin-2(7-) in the intracellular. MNXR4115_i (EC 2.1.1.130), no gene assigned.
- 4 H(+) + cobalt-precorrin-2 ⇌ precorrin-2(7-) + Co(2+) in the intracellular. MNXR63613_i (EC 4.99.1.3), no gene assigned.
- 2 H(+) + NADH(2-) + sirohydrochlorin ⇌ H(+) + precorrin-2(7-) + NAD(+) in the intracellular. MNXR61936_i (EC 1.3.1.76), encoded by MetaCyc_GHCM_2155_MONOMER.
- H(+) + NADH(2-) + acetyl-CoA(4-) + acetaldehyde ⇌ CoA + acetoin + NAD(+) in the intracellular. acetyl-CoA:acetoin O-acetyltransferase (EC 2.3.1.190), no gene assigned.
- CoA + 2-oxoglutarate + NAD(+) ⇌ NADH(2-) + CO(2) + succinyl-CoA in the intracellular. MNXR61625_i, encoded by MetaCyc_GHCM_2237_MONOMER.
- CoA + 3-oxoadipyl-CoA(5-) ⇌ acetyl-CoA(4-) + succinyl-CoA in the intracellular. MNXR63213_i (EC 2.3.1.174), encoded by MetaCyc_GHCM_1928_MONOMER or MetaCyc_GHCM_3923_MONOMER.
- 3-oxo monocarboxylic acid + succinyl-CoA ⇌ 3-oxo-fatty acyl-CoA(4-) + succinate(2-) in the intracellular. MNXR61630_i (EC 2.8.3.5), encoded by MetaCyc_GHCM_300_MONOMER.
- CoA + 3-oxo-fatty acyl-CoA(4-) ⇌ acetyl-CoA(4-) + a 2,3,4-saturated fatty acyl CoA in the intracellular. MNXR61995_i (EC 2.3.1.16), encoded by MetaCyc_GHCM_1724_MONOMER or MetaCyc_GHCM_1928_MONOMER.
- H(+) + a trans-2-enoyl-CoA + NADPH ⇌ NADP(+) + a 2,3,4-saturated fatty acyl CoA in the intracellular. MNXR64209_i (EC 1.3.1.38), encoded by MetaCyc_GHCM_3506_MONOMER.
- (4S)-4-hydroxy-2,3,4,5-tetrahydro-(2S)-dipicolinate + NADPH + H(+) ⇌ (S)-2,3,4,5-tetrahydrodipicolinate(2-) + NADP(+) + H2O in the intracellular. RXN-14014, encoded by MetaCyc_GHCM_3138_MONOMER.
- phytenoyl-CoA: C41H68N7O17P3S + NADPH + H(+) ⇌ phytanoyl-CoA(4-) + NADP(+) in the intracellular. RXN66-482, encoded by MetaCyc_GHCM_3506_MONOMER.
- H(+) + oxalatosuccinate(3-) + NADPH ⇌ D-threo-isocitrate(3-) + NADP(+) in the intracellular. MNXR5632_i (EC 1.1.1.-, 1.1.1.42), encoded by MetaCyc_GHCM_893_MONOMER.
- H2O + cis-aconitate(3-) ⇌ D-threo-isocitrate(3-) in the intracellular. MNXR444_i (EC 4.2.1.3), encoded by MetaCyc_GHCM_3339_MONOMER.
- citrate ⇌ D-threo-isocitrate(3-) in the intracellular. RXN-14047, encoded by MetaCyc_GHCM_3339_MONOMER.
- D-threo-isocitrate(3-) ⇌ succinate(2-) + glyoxylate in the intracellular. MNXR3074_i (EC 4.1.3.1), encoded by MetaCyc_GHCM_2664_MONOMER.
- H2O + N-ethylglycine zwitterion + dioxygen ⇌ hydrogen peroxide + glyoxylate + ethylamine in the intracellular. N-ethylglycine:oxygen oxidoreductase (deaminating) (EC 1.4.3.19), encoded by MetaCyc_GHCM_3078_MONOMER.
- H2O + sarcosine + dioxygen ⇌ hydrogen peroxide + methylammonium + glyoxylate in the intracellular. sarcosine:oxygen oxidoreductase (deaminating) (EC 1.4.3.19), encoded by MetaCyc_GHCM_3078_MONOMER.
- H(+) + 2-iminoacetate + H2O ⇌ NH4(+) + glyoxylate in the intracellular. MNXR62931_i (EC 1.4.3.19), no gene assigned.
- 2 H2O + acetyl-CoA(4-) ⇌ 5 H(+) + CoA + glyoxylate in the intracellular. MNXR22522_i, no gene assigned.
- 3 H(+) + NH4(+) + 2 reduced ferredoxin + 2-oxoglutarate ⇌ 2 oxidized ferredoxin + H2O + L-glutamate in the intracellular. L-glutamate:ferredoxin oxidoreductase (deaminating) (EC 1.4.7.1), encoded by MetaCyc_GHCM_3169_MONOMER.
- CO(2) + 2 reduced ferredoxin + succinyl-CoA ⇌ CoA + 2 oxidized ferredoxin + 2-oxoglutarate in the intracellular. MNXR61480_i (EC 1.2.7.3), no gene assigned.
- H(+) + 2-oxoglutarate + an aminated amine donor ⇌ L-glutamate + a deaminated amine donor in the intracellular. MNXR62712_i (EC 2.6.1.-), no gene assigned.
- H(+) + an aminated amine donor + vanillin ⇌ vanillylamine + a deaminated amine donor in the intracellular. MNXR63637_i (EC 2.6.1.-), encoded by MetaCyc_GHCM_1442_MONOMER.
- H(+) + CO(2) + a nucleobase within DNA + succinate(2-) + formaldehyde ⇌ a methylated nucleobase within DNA + 2-oxoglutarate + dioxygen in the intracellular. MNXR22082_i (EC 1.14.11.33), encoded by MetaCyc_GHCM_2830_MONOMER.
- H(+) + CO(2) + succinate(2-) + formaldehyde + cytosine ⇌ N3-methylcytosine + 2-oxoglutarate + dioxygen in the intracellular. MNXR24376_i (EC 1.14.11.33), encoded by MetaCyc_GHCM_2830_MONOMER.